Pathway: Terpenoid backbone biosynthesis - Vibrio cholerae O1 MJ-1236
KEGG pathway vcj00900
Organism: Vibrio cholerae O1 MJ-1236 (Prokaryotes > Bacteria > other Gammaproteobacteria > Vibrio)
Derived from the reference map by orthology, which does not show that the pathway is active here.
Class: Metabolism > Metabolism of terpenoids and polyketides

[C5 isoprenoid biosynthesis, non-mevalonate pathway (module M00096, partly present)]
1. D-Glyceraldehyde 3-phosphate + Pyruvate <=> 1-Deoxy-D-xylulose 5-phosphate. Pyruvate + D-Glyceraldehyde 3-phosphate <=> 1-Deoxy-D-xylulose 5-phosphate + CO2 (R05636, EC 2.2.1.7). Catalysed by 1-deoxy-D-xylulose-5-phosphate synthase: VCD_003443.
2. 1-Deoxy-D-xylulose 5-phosphate => 2-C-Methyl-D-erythritol 4-phosphate. 2-C-Methyl-D-erythritol 4-phosphate + NADP+ <=> 1-Deoxy-D-xylulose 5-phosphate + NADPH + H+ (R05688, EC 1.1.1.267). Catalysed by 1-deoxy-D-xylulose-5-phosphate reductoisomerase: VCD_002087.
3. 2-C-Methyl-D-erythritol 4-phosphate => 4-(Cytidine 5'-diphospho)-2-C-methyl-D-erythritol. 2-C-Methyl-D-erythritol 4-phosphate + CTP <=> 4-(Cytidine 5'-diphospho)-2-C-methyl-D-erythritol + Diphosphate (R05633, EC 2.7.7.60). Catalysed by 2-C-methyl-D-erythritol 4-phosphate cytidylyltransferase: VCD_001077.
4. 4-(Cytidine 5'-diphospho)-2-C-methyl-D-erythritol => 2-Phospho-4-(cytidine 5'-diphospho)-2-C-methyl-D-erythritol. 4-(Cytidine 5'-diphospho)-2-C-methyl-D-erythritol + ATP <=> 2-Phospho-4-(cytidine 5'-diphospho)-2-C-methyl-D-erythritol + ADP (R05634, EC 2.7.1.148). Catalysed by 4-diphosphocytidyl-2-C-methyl-D-erythritol kinase: VCD_002196.
5. 2-Phospho-4-(cytidine 5'-diphospho)-2-C-methyl-D-erythritol => 2-C-Methyl-D-erythritol 2,4-cyclodiphosphate. 2-Phospho-4-(cytidine 5'-diphospho)-2-C-methyl-D-erythritol <=> 2-C-Methyl-D-erythritol 2,4-cyclodiphosphate + CMP (R05637, EC 4.6.1.12). Catalysed by 2-C-methyl-D-erythritol 2,4-cyclodiphosphate synthase: VCD_001076.
6. 2-C-Methyl-D-erythritol 2,4-cyclodiphosphate => 1-Hydroxy-2-methyl-2-butenyl 4-diphosphate. 2-C-Methyl-D-erythritol 2,4-cyclodiphosphate + 2 Reduced ferredoxin <=> 1-Hydroxy-2-methyl-2-butenyl 4-diphosphate + H2O + 2 Oxidized ferredoxin (R08689, EC 1.17.7.1). Catalysed by (E)-4-hydroxy-3-methylbut-2-enyl-diphosphate synthase: VCD_003567. Alternatively: 1-Hydroxy-2-methyl-2-butenyl 4-diphosphate + H2O + Oxidized flavodoxin <=> 2-C-Methyl-D-erythritol 2,4-cyclodiphosphate + Reduced flavodoxin (R10859, EC 1.17.7.3). Catalysed by (E)-4-hydroxy-3-methylbut-2-enyl-diphosphate synthase: VCD_003567.
7. 1-Hydroxy-2-methyl-2-butenyl 4-diphosphate => Isopentenyl diphosphate. 1-Hydroxy-2-methyl-2-butenyl 4-diphosphate + 2 Reduced ferredoxin + 2 H+ <=> Isopentenyl diphosphate + 2 Oxidized ferredoxin + H2O (R05884, EC 1.17.7.4). Catalysed by 4-hydroxy-3-methylbut-2-en-1-yl diphosphate reductase: VCD_003635.
8. Isopentenyl diphosphate <=> Dimethylallyl diphosphate. Reaction R01123. No gene is listed for this step.

[C10-C20 isoprenoid biosynthesis, bacteria (module M00364, partly present)]
1. Dimethylallyl diphosphate + Isopentenyl diphosphate => Geranyl diphosphate. Dimethylallyl diphosphate + Isopentenyl diphosphate <=> Diphosphate + Geranyl diphosphate (R01658, EC 2.5.1.1). Catalysed by farnesyl diphosphate synthase: VCD_003442.
2. Geranyl diphosphate + Isopentenyl diphosphate => trans,trans-Farnesyl diphosphate. Geranyl diphosphate + Isopentenyl diphosphate <=> Diphosphate + trans,trans-Farnesyl diphosphate (R02003, EC 2.5.1.10). Catalysed by farnesyl diphosphate synthase: VCD_003442.
3. trans,trans-Farnesyl diphosphate + Isopentenyl diphosphate => Geranylgeranyl diphosphate. Reaction R02061. No gene is listed for this step.

[Further reactions]
Acetyl-CoA <=> Acetoacetyl-CoA. 2 Acetyl-CoA <=> CoA + Acetoacetyl-CoA (R00238, EC 2.3.1.9). Catalysed by acetyl-CoA C-acetyltransferase: VCD_000635.
(S)-3-Hydroxy-3-methylglutaryl-CoA => (R)-Mevalonate. (R)-Mevalonate + CoA + 2 NADP+ <=> (S)-3-Hydroxy-3-methylglutaryl-CoA + 2 NADPH + 2 H+ (R02082, EC 1.1.1.34). Catalysed by hydroxymethylglutaryl-CoA reductase (NADPH): VCD_000596.
trans-Anhydromevalonate 5-phosphate => Isopentenyl phosphate. trans-Anhydromevalonate 5-phosphate <=> Isopentenyl phosphate + CO2 (R12895, EC 4.1.1.126). Catalysed by flavin prenyltransferase: VCD_001820.
1-Hydroxy-2-methyl-2-butenyl 4-diphosphate => Dimethylallyl diphosphate. Dimethylallyl diphosphate + 2 Oxidized ferredoxin + H2O <=> 1-Hydroxy-2-methyl-2-butenyl 4-diphosphate + 2 Reduced ferredoxin + 2 H+ (R08210, EC 1.17.7.4). Catalysed by 4-hydroxy-3-methylbut-2-en-1-yl diphosphate reductase: VCD_003635.
trans,trans-Farnesyl diphosphate => di-trans,poly-cis-Undecaprenyl diphosphate. trans,trans-Farnesyl diphosphate + 8 Isopentenyl diphosphate <=> di-trans,poly-cis-Undecaprenyl diphosphate + 8 Diphosphate (R06447, EC 2.5.1.31). Catalysed by undecaprenyl diphosphate synthase: VCD_002085.
trans,trans-Farnesyl diphosphate => all-trans-Octaprenyl diphosphate. trans,trans-Farnesyl diphosphate + 5 Isopentenyl diphosphate <=> all-trans-Octaprenyl diphosphate + 5 Diphosphate (R09248, EC 2.5.1.90). Catalysed by octaprenyl-diphosphate synthase: VCD_001172.
